# De Novo Triacylglycerol Biosynthesis TG(22:0/17:0/a-13:0) (SMP0109845, PW110888)

Organism: Bos taurus
Category: Metabolic

## Summary
A triglyceride (TG, triacylglycerol, TAG, or triacylglyceride) is an ester derived from glycerol and three fatty acids. Triglycerides are the main constituents of body fat in humans and other animals, as well as vegetable fat. They are also present in the blood to enable the bidirectional transference of adipose fat and blood glucose from the liver, and are a major component of human skin oils (Wikipedia). De novo biosynthesis of triglycerides is also known as the phosphatidic acid pathway, and it is mainly associated with the liver and adipose tissue. All membrane-localized enzymes are coloured dark green in the image. First, dihydroxyacetone phosphate (or glycerone phosphate) from glycolysis is used by the cytosolic enzyme glycerol-3-phosphate dehydrogenase [NAD(+)] to synthesize sn-glycerol 3-phosphate. Second, the mitochondrial outer membrane enzyme glycerol-3-phosphate acyltransferase esterifies an acyl-group to the sn-1 position of sn-glycerol 3-phosphate to form 1-acyl-sn-glycerol 3-phosphate (lysophosphatidic acid or LPA). The next three steps are localized to the endoplasmic reticulum membrane. The enzyme 1-acyl-sn-glycerol-3-phosphate acyltransferase converts LPA into phosphatidic acid (1,2-diacyl-sn-glycerol 3-phosphate) by esterifying an acyl-group to the sn-2 position of the glycerol backbone. Next, magnesium-dependent phosphatidate phosphatase catalyzes the conversion of phosphatidic acid into diacylglycerol. Last, the enzyme diacylglycerol O-acyltransferase synthesizes triacylglycerol from diacylglycerol and a fatty acyl-CoA.

## Proteins
Glycerol-3-phosphate dehydrogenase [NAD(+)], cytoplasmic (GPD1, Q5EA88); Dihydroxyacetone phosphate acyltransferase (GNPAT, A4IF87); Lipin 1 (LPIN1, E1BPE8); Diacylglycerol O-acyltransferase 1 (DGAT1, Q8MK44); 1-acyl-sn-glycerol-3-phosphate acyltransferase alpha (AGPAT1, Q95JH2)

## Metabolites
Anteisotridecanoyl-CoA; Coenzyme A; DG(22:0/17:0/0:0); Dihydroxyacetone phosphate; Docosanoyl-CoA; Glycerol 3-phosphate; Heptadecanoyl-CoA; Hydrogen Ion; LPA(22:0/0:0); NAD; NADH; PA(22:0/17:0); Phosphate; TG(22:0/17:0/a-13:0); Water

## Steps
1. NADH + Dihydroxyacetone phosphate + Hydrogen Ion => NAD + Glycerol 3-phosphate; catalysed by Glycerol-3-phosphate dehydrogenase [NAD(+)], cytoplasmic (GPD1)
2. Docosanoyl-CoA + Glycerol 3-phosphate => Coenzyme A + LPA(22:0/0:0); catalysed by Dihydroxyacetone phosphate acyltransferase (GNPAT)
3. Transport: LPA(22:0/0:0) [Mitochondrial Outer Membrane] => LPA(22:0/0:0) [Endoplasmic Reticulum Membrane]
4. Heptadecanoyl-CoA + LPA(22:0/0:0) => Coenzyme A + PA(22:0/17:0); catalysed by 1-acyl-sn-glycerol-3-phosphate acyltransferase alpha (AGPAT1)
5. Water + PA(22:0/17:0) => Phosphate + DG(22:0/17:0/0:0); catalysed by Lipin 1 (LPIN1)
6. Anteisotridecanoyl-CoA + DG(22:0/17:0/0:0) => Coenzyme A + TG(22:0/17:0/a-13:0); catalysed by Diacylglycerol O-acyltransferase 1 (DGAT1)

## Linked pathways
Glycolysis via Dihydroxyacetone phosphate